De Novo Purine Biosynthesis in Clostridium beijerinckii NCIMB 8052
Subsystem of Clostridium_beijerincki_beijerinckii_NCIMB_8052_SEED_model (yw595/SEED), a genome-scale metabolic model of Clostridium beijerinckii NCIMB 8052. It holds 11 reactions and 12 genes.

- ATP + ribose-5-phosphate <=> AMP + PRPP in the cytosol. ATP:D-ribose-5-phosphate pyrophosphotransferase (EC 2.7.6.1), encoded by (peg.2400) or (peg.82).
- H2O + L-Glutamine + PRPP => PPi + L-Glutamate + 5-Phosphoribosylamine in the cytosol. 5-Phosphoribosylamine:pyrophosphate phosphoribosyltransferase (EC 2.4.2.14), encoded by peg.1050.
- ATP + Glycine + 5-Phosphoribosylamine => ADP + Phosphate + H+ + GAR in the cytosol. 5-Phospho-D-ribosylamine:glycine ligase (ADP-forming) (EC 6.3.4.13), encoded by peg.1054.
- 10-Formyltetrahydrofolate + GAR <=> H+ + Tetrahydrofolate + N-Formyl-GAR in the cytosol. 10-Formyltetrahydrofolate:5'-phosphoribosylglycinamide (EC 2.1.2.2), encoded by peg.1052.
- 10-Formyltetrahydrofolate + AICAR <=> Tetrahydrofolate + FAICAR in the cytosol. 10-Formyltetrahydrofolate:5'-phosphoribosyl-5-amino-4- (EC 2.1.2.3), encoded by (peg.1053) or (peg.3493).
- H2O + IMP <=> FAICAR in the cytosol. IMP 1,2-hydrolase (decyclizing) (EC 2.1.2.3, 3.5.4.10), encoded by (peg.1053) or (peg.3493).
- H2O + ATP + L-Glutamine + N-Formyl-GAR => ADP + Phosphate + L-Glutamate + H+ + 5'-Phosphoribosylformylglycinamidine in the cytosol. 5'-Phosphoribosylformylglycinamide:L-glutamine amido-ligase (EC 6.3.5.3), encoded by peg.1047.
- ATP + 5'-Phosphoribosylformylglycinamidine <=> ADP + Phosphate + H+ + AIR in the cytosol. 2-(Formamido)-N1-(5-phosphoribosyl)acetamidine cyclo-ligase (EC 6.3.3.1), encoded by peg.1051.
- H+ + 5'-Phosphoribosyl-4-carboxy-5-aminoimidazole => CO2 + AIR in the cytosol. 1-(5-Phospho-D-ribosyl)-5-amino-4-imidazolecarboxylate carboxy-lyase (EC 4.1.1.21), encoded by peg.1048.
- ATP + L-Aspartate + 5'-Phosphoribosyl-4-carboxy-5-aminoimidazole => ADP + Phosphate + 2 H+ + SAICAR in the cytosol. 1-(5-Phosphoribosyl)-5-amino-4-carboxyimidazole:L-aspartate ligase (EC 6.3.2.6), encoded by peg.1049.
- SAICAR <=> Fumarate + AICAR in the cytosol. 1-(5'-Phosphoribosyl)-5-amino-4-(N-succinocarboxamide)-imidazole (EC 4.3.2.2), encoded by peg.1213.

Genes: peg.1047, peg.1051, peg.1050, peg.2400, peg.82, peg.1053, peg.3493, peg.1048, peg.1052, peg.1054, peg.1213, peg.1049